One subsystem of ViNE (diCenzo-GC/ViNE_Reconstruction), a genome-scale metabolic model of an organism or community that the file does not name: 30 reactions and 26 genes.

1. RXN-9548
   Leave_WATER[H] + Leave_Stearoyl-ACPs[H] => Leave_PROTON[H] + Leave STEARIC ACID[H] + Leave_ACP[H]  (H)
   Genes: Leave_MtrunA17Chr4g0062811

2. 3-oxo-stearoyl-[acyl-carrier protein] synthase
   Leave_PROTON[H] + Leave_MALONYL-COA[H] + Leave_Palmitoyl-ACPs[H] => Leave_CARBON-DIOXIDE[H] + Leave_CO-A[H] + Leave_3-oxo-stearoyl-ACPs[H]  (H)
   Genes: Leave_MtrunA17Chr4g0070171

3. 3-oxo-stearoyl-[acyl-carrier protein] reductase
   Leave_PROTON[H] + Leave_NADPH[H] + Leave_3-oxo-stearoyl-ACPs[H] => Leave_NADP[H] + Leave_R-3-hydroxystearoyl-ACPs[H]  (H)

4. 3-hydroxystearoyl-[acyl-carrier protein] dehydratase
   Leave_R-3-hydroxystearoyl-ACPs[H] => Leave_WATER[H] + Leave_Octadec-2-enoyl-ACPs[H]  (H)
   Genes: Leave_MtrunA17Chr4g0050541

5. trans-octadec-2-enoyl-[acyl-carrier-protein] reductase
   Leave_PROTON[H] + Leave_NADH[H] + Leave_Octadec-2-enoyl-ACPs[H] => Leave_NAD[H] + Leave_Stearoyl-ACPs[H]  (H)
   Genes: Leave_MtrunA17Chr4g0038121 or Leave_MtrunA17Chr7g0234681

6. RXN-9548
   Root_WATER[H] + Root_Stearoyl-ACPs[H] => Root_PROTON[H] + Root STEARIC ACID[H] + Root_ACP[H]  (H)
   Genes: Root_MtrunA17Chr4g0062811

7. 3-oxo-stearoyl-[acyl-carrier protein] synthase
   Root_PROTON[H] + Root_MALONYL-COA[H] + Root_Palmitoyl-ACPs[H] => Root_CARBON-DIOXIDE[H] + Root_CO-A[H] + Root_3-oxo-stearoyl-ACPs[H]  (H)
   Genes: Root_MtrunA17Chr4g0070171

8. 3-oxo-stearoyl-[acyl-carrier protein] reductase
   Root_PROTON[H] + Root_NADPH[H] + Root_3-oxo-stearoyl-ACPs[H] => Root_NADP[H] + Root_R-3-hydroxystearoyl-ACPs[H]  (H)

9. 3-hydroxystearoyl-[acyl-carrier protein] dehydratase
   Root_R-3-hydroxystearoyl-ACPs[H] => Root_WATER[H] + Root_Octadec-2-enoyl-ACPs[H]  (H)
   Genes: Root_MtrunA17Chr4g0050541

10. trans-octadec-2-enoyl-[acyl-carrier-protein] reductase
   Root_PROTON[H] + Root_NADH[H] + Root_Octadec-2-enoyl-ACPs[H] => Root_NAD[H] + Root_Stearoyl-ACPs[H]  (H)
   Genes: Root_MtrunA17Chr4g0038121 or Root_MtrunA17Chr7g0234681

11. RXN-9548
   NoduleI_WATER[H] + NoduleI_Stearoyl-ACPs[H] => NoduleI_ACP[H] + NoduleI_PROTON[H] + NoduleI STEARIC ACID[H]  (H)
   Genes: NoduleI_MtrunA17Chr4g0062811

12. 3-oxo-stearoyl-[acyl-carrier protein] synthase
   NoduleI_PROTON[H] + NoduleI_MALONYL-COA[H] + NoduleI_Palmitoyl-ACPs[H] => NoduleI_CO-A[H] + NoduleI_CARBON-DIOXIDE[H] + NoduleI_3-oxo-stearoyl-ACPs[H]  (H)
   Genes: NoduleI_MtrunA17Chr4g0070171

13. 3-oxo-stearoyl-[acyl-carrier protein] reductase
   NoduleI_PROTON[H] + NoduleI_NADPH[H] + NoduleI_3-oxo-stearoyl-ACPs[H] => NoduleI_NADP[H] + NoduleI_R-3-hydroxystearoyl-ACPs[H]  (H)

14. 3-hydroxystearoyl-[acyl-carrier protein] dehydratase
   NoduleI_R-3-hydroxystearoyl-ACPs[H] => NoduleI_WATER[H] + NoduleI_Octadec-2-enoyl-ACPs[H]  (H)
   Genes: NoduleI_MtrunA17Chr4g0050541

15. trans-octadec-2-enoyl-[acyl-carrier-protein] reductase
   NoduleI_PROTON[H] + NoduleI_NADH[H] + NoduleI_Octadec-2-enoyl-ACPs[H] => NoduleI_NAD[H] + NoduleI_Stearoyl-ACPs[H]  (H)
   Genes: NoduleI_MtrunA17Chr4g0038121

16. RXN-9548
   NoduleIId_WATER[H] + NoduleIId_Stearoyl-ACPs[H] => NoduleIId_ACP[H] + NoduleIId_PROTON[H] + NoduleIId STEARIC ACID[H]  (H)
   Genes: NoduleIId_MtrunA17Chr4g0062811

17. 3-oxo-stearoyl-[acyl-carrier protein] synthase
   NoduleIId_PROTON[H] + NoduleIId_MALONYL-COA[H] + NoduleIId_Palmitoyl-ACPs[H] => NoduleIId_CO-A[H] + NoduleIId_CARBON-DIOXIDE[H] + NoduleIId_3-oxo-stearoyl-ACPs[H]  (H)
   Genes: NoduleIId_MtrunA17Chr4g0070171

18. 3-oxo-stearoyl-[acyl-carrier protein] reductase
   NoduleIId_PROTON[H] + NoduleIId_NADPH[H] + NoduleIId_3-oxo-stearoyl-ACPs[H] => NoduleIId_NADP[H] + NoduleIId_R-3-hydroxystearoyl-ACPs[H]  (H)

19. 3-hydroxystearoyl-[acyl-carrier protein] dehydratase
   NoduleIId_R-3-hydroxystearoyl-ACPs[H] => NoduleIId_WATER[H] + NoduleIId_Octadec-2-enoyl-ACPs[H]  (H)
   Genes: NoduleIId_MtrunA17Chr4g0050541

20. trans-octadec-2-enoyl-[acyl-carrier-protein] reductase
   NoduleIId_PROTON[H] + NoduleIId_NADH[H] + NoduleIId_Octadec-2-enoyl-ACPs[H] => NoduleIId_NAD[H] + NoduleIId_Stearoyl-ACPs[H]  (H)
   Genes: NoduleIId_MtrunA17Chr4g0038121

21. RXN-9548
   NoduleIIp_WATER[H] + NoduleIIp_Stearoyl-ACPs[H] => NoduleIIp_ACP[H] + NoduleIIp_PROTON[H] + NoduleIIp STEARIC ACID[H]  (H)
   Genes: NoduleIIp_MtrunA17Chr4g0062811

22. 3-oxo-stearoyl-[acyl-carrier protein] synthase
   NoduleIIp_PROTON[H] + NoduleIIp_MALONYL-COA[H] + NoduleIIp_Palmitoyl-ACPs[H] => NoduleIIp_CO-A[H] + NoduleIIp_CARBON-DIOXIDE[H] + NoduleIIp_3-oxo-stearoyl-ACPs[H]  (H)
   Genes: NoduleIIp_MtrunA17Chr4g0070171

23. 3-oxo-stearoyl-[acyl-carrier protein] reductase
   NoduleIIp_PROTON[H] + NoduleIIp_NADPH[H] + NoduleIIp_3-oxo-stearoyl-ACPs[H] => NoduleIIp_NADP[H] + NoduleIIp_R-3-hydroxystearoyl-ACPs[H]  (H)

24. 3-hydroxystearoyl-[acyl-carrier protein] dehydratase
   NoduleIIp_R-3-hydroxystearoyl-ACPs[H] => NoduleIIp_WATER[H] + NoduleIIp_Octadec-2-enoyl-ACPs[H]  (H)
   Genes: NoduleIIp_MtrunA17Chr4g0050541

25. trans-octadec-2-enoyl-[acyl-carrier-protein] reductase
   NoduleIIp_PROTON[H] + NoduleIIp_NADH[H] + NoduleIIp_Octadec-2-enoyl-ACPs[H] => NoduleIIp_NAD[H] + NoduleIIp_Stearoyl-ACPs[H]  (H)
   Genes: NoduleIIp_MtrunA17Chr4g0038121

26. RXN-9548
   NoduleIZ_WATER[H] + NoduleIZ_Stearoyl-ACPs[H] => NoduleIZ_ACP[H] + NoduleIZ_PROTON[H] + NoduleIZ STEARIC ACID[H]  (H)
   Genes: NoduleIZ_MtrunA17Chr4g0062811

27. 3-oxo-stearoyl-[acyl-carrier protein] synthase
   NoduleIZ_PROTON[H] + NoduleIZ_MALONYL-COA[H] + NoduleIZ_Palmitoyl-ACPs[H] => NoduleIZ_CO-A[H] + NoduleIZ_CARBON-DIOXIDE[H] + NoduleIZ_3-oxo-stearoyl-ACPs[H]  (H)
   Genes: NoduleIZ_MtrunA17Chr4g0070171

28. 3-oxo-stearoyl-[acyl-carrier protein] reductase
   NoduleIZ_PROTON[H] + NoduleIZ_NADPH[H] + NoduleIZ_3-oxo-stearoyl-ACPs[H] => NoduleIZ_NADP[H] + NoduleIZ_R-3-hydroxystearoyl-ACPs[H]  (H)

29. 3-hydroxystearoyl-[acyl-carrier protein] dehydratase
   NoduleIZ_R-3-hydroxystearoyl-ACPs[H] => NoduleIZ_WATER[H] + NoduleIZ_Octadec-2-enoyl-ACPs[H]  (H)
   Genes: NoduleIZ_MtrunA17Chr4g0050541

30. trans-octadec-2-enoyl-[acyl-carrier-protein] reductase
   NoduleIZ_PROTON[H] + NoduleIZ_NADH[H] + NoduleIZ_Octadec-2-enoyl-ACPs[H] => NoduleIZ_NAD[H] + NoduleIZ_Stearoyl-ACPs[H]  (H)
   Genes: NoduleIZ_MtrunA17Chr4g0038121

Subsystem: stearate biosynthesis II (plants)